Glycerophospholipid metabolism in Salmonella enterica subsp enterica serovar Enteritidis str 08 0627 (part 2 of 2)
Subsystem of AGORA2 Salmonella enterica subsp enterica serovar Enteritidis str 08 0627, a genome-scale metabolic model of Salmonella enterica subsp enterica serovar Enteritidis str 08 0627, version 2.01. It holds 189 reactions and 26 genes.

- CDP-1,2-dianteisoheptadecanoylglycerol (14-methyl-hexadecanoyl, anteiso-C17) + Glycerol 3-phosphate → CMP + H+ + Phosphatidylglycerophosphate (14-methyl-hexadecanoyl, anteiso-C17) in the cytosol. anteisoheptadecanoyl-CDPdiacylglycerolsn-glycerol-3-phosphate 3-phosphatidyltransferase (EC 2.7.8.5), encoded by YS7_RS0113455.
- H2O + Phosphatidylglycerophosphate (14-methyl-hexadecanoyl, anteiso-C17) → Phosphatidylglycerol (14-methyl-hexadecanoyl, anteiso-C17) + phosphate in the cytosol. anteisoheptadecanoyl-Phosphatidylglycerophosphate phosphohydrolase (EC 3.1.3.27), encoded by YS7_RS0104360 or YS7_RS0118690.
- CDP-1,2-dianteisoheptadecanoylglycerol (14-methyl-hexadecanoyl, anteiso-C17) + L-serine → CMP + H+ + Phosphatidylserine (14-methyl-hexadecanoyl, anteiso-C17) in the cytosol. anteisoheptadecanoyl-CDPdiacylglycerol-serine O-phosphatidyltransferase (EC 2.7.8.8), encoded by YS7_RS0121705.
- H+ + Phosphatidylserine (14-methyl-hexadecanoyl, anteiso-C17) → CO2 + Phosphatidylethanolamine (14-methyl-hexadecanoyl, anteiso-C17) in the cytosol. anteisoheptadecanoyl-phosphatidylserine decarboxylase (EC 4.1.1.65), encoded by YS7_RS0113840.
- Glycerol 3-phosphate + H+ + fa1coa,Iso-C14:0 CoA Isotetradecanoyl-CoA → 1-isotetradecanoyl-sn-glycerol 3-phosphate (12-methyl-tridecanoyl, iso-C14) + CoA in the cytosol. isotetradecanoyl-glycerol-3-phosphate O-acyltransferase (EC 2.3.1.15), encoded by YS7_RS0114440 or (YS7_RS0109485 and YS7_RS0102545).
- 1-isotetradecanoyl-sn-glycerol 3-phosphate (12-methyl-tridecanoyl, iso-C14) + fa1coa,Iso-C14:0 CoA Isotetradecanoyl-CoA → CoA + H+ + 1,2-diisotetradecanoyl-sn-glycerol 3-phosphate (12-methyl-tridecanoyl, iso-C14) in the cytosol. isotetradecanoyl-1-acylglycerol-3-phosphate O-acyltransferase (EC 2.3.1.51), encoded by YS7_RS0109310.
- CTP + H+ + 1,2-diisotetradecanoyl-sn-glycerol 3-phosphate (12-methyl-tridecanoyl, iso-C14) → CDP-1,2-diisotetradecanoylglycerol (12-methyl-tridecanoyl, iso-C14) + Diphosphate in the cytosol. isotetradecanoyl-phosphatidate cytidylyltransferase (EC 2.7.7.41), encoded by YS7_RS0120300.
- CDP-1,2-diisotetradecanoylglycerol (12-methyl-tridecanoyl, iso-C14) + Glycerol 3-phosphate → CMP + H+ + Phosphatidylglycerophosphate (12-methyltridecanoyl, iso-C14) in the cytosol. isotetradecanoyl-CDPdiacylglycerolsn-glycerol-3-phosphate 3-phosphatidyltransferase (EC 2.7.8.5), encoded by YS7_RS0113455.
- H2O + Phosphatidylglycerophosphate (12-methyltridecanoyl, iso-C14) → Phosphatidylglycerol (12-methyltridecanoyl, iso-C14) + phosphate in the cytosol. isotetradecanoyl-Phosphatidylglycerophosphate phosphohydrolase (EC 3.1.3.27), encoded by YS7_RS0104360 or YS7_RS0118690.
- CDP-1,2-diisotetradecanoylglycerol (12-methyl-tridecanoyl, iso-C14) + L-serine → CMP + H+ + Phosphatidylserine (12-methyl-tridecanoyl, iso-C14) in the cytosol. isotetradecanoyl-CDPdiacylglycerol-serine O-phosphatidyltransferase (EC 2.7.8.8), encoded by YS7_RS0121705.
- H+ + Phosphatidylserine (12-methyl-tridecanoyl, iso-C14) → CO2 + Phosphatidylethanolamine (12-methyl-tridecanoyl, iso-C14) in the cytosol. isotetradecanoyl-phosphatidylserine decarboxylase (EC 4.1.1.65), encoded by YS7_RS0113840.
- Glycerol 3-phosphate + H+ + fa3coa,Iso-C15:0 CoA Isopentadecanoyl-CoA → 1-isopentadecanoyl-sn-glycerol 3-phosphate (13-methyl-tetradecanoyl, iso-C15) + CoA in the cytosol. isopentadecanoyl-glycerol-3-phosphate O-acyltransferase (EC 2.3.1.15), encoded by YS7_RS0114440 or (YS7_RS0109485 and YS7_RS0102545).
- 1-isopentadecanoyl-sn-glycerol 3-phosphate (13-methyl-tetradecanoyl, iso-C15) + fa3coa,Iso-C15:0 CoA Isopentadecanoyl-CoA → CoA + H+ + 1,2-diisopentadecanoyl-sn-glycerol 3-phosphate (13-methyl-tetradecanoyl, iso-C15) in the cytosol. isopentadecanoyl-1-acylglycerol-3-phosphate O-acyltransferase (EC 2.3.1.51), encoded by YS7_RS0109310.
- CTP + H+ + 1,2-diisopentadecanoyl-sn-glycerol 3-phosphate (13-methyl-tetradecanoyl, iso-C15) → CDP-1,2-diisopentadecanoylglycerol (13-methyl-tetradecanoyl, iso-C15) + Diphosphate in the cytosol. isopentadecanoyl-phosphatidate cytidylyltransferase (EC 2.7.7.41), encoded by YS7_RS0120300.
- CDP-1,2-diisopentadecanoylglycerol (13-methyl-tetradecanoyl, iso-C15) + Glycerol 3-phosphate → CMP + H+ + Phosphatidylglycerophosphate (13-methyltetradecanoyl, iso-C15) in the cytosol. isopentadecanoyl-CDPdiacylglycerolsn-glycerol-3-phosphate 3-phosphatidyltransferase (EC 2.7.8.5), encoded by YS7_RS0113455.
- H2O + Phosphatidylglycerophosphate (13-methyltetradecanoyl, iso-C15) → Phosphatidylglycerol (13-methyltetradecanoyl, iso-C15) + phosphate in the cytosol. isopentadecanoyl-Phosphatidylglycerophosphate phosphohydrolase (EC 3.1.3.27), encoded by YS7_RS0104360 or YS7_RS0118690.
- CDP-1,2-diisopentadecanoylglycerol (13-methyl-tetradecanoyl, iso-C15) + L-serine → CMP + H+ + Phosphatidylserine (13-methyl-tetradecanoyl, iso-C15) in the cytosol. isopentadecanoyl-CDPdiacylglycerol-serine O-phosphatidyltransferase (EC 2.7.8.8), encoded by YS7_RS0121705.
- H+ + Phosphatidylserine (13-methyl-tetradecanoyl, iso-C15) → CO2 + Phosphatidylethanolamine (13-methyl-tetradecanoyl, iso-C15) in the cytosol. isopentadecanoyl-phosphatidylserine decarboxylase (EC 4.1.1.65), encoded by YS7_RS0113840.
- Glycerol 3-phosphate + H+ + fa6coa,Iso-C16:0 CoA Isohexadecanoyl-CoA → 1-isohexadecanoyl-sn-glycerol 3-phosphate (14-methyl-pentadecanoyl, iso-C16) + CoA in the cytosol. isohexadecanoyl-glycerol-3-phosphate O-acyltransferase (EC 2.3.1.15), encoded by YS7_RS0114440 or (YS7_RS0109485 and YS7_RS0102545).
- 1-isohexadecanoyl-sn-glycerol 3-phosphate (14-methyl-pentadecanoyl, iso-C16) + fa6coa,Iso-C16:0 CoA Isohexadecanoyl-CoA → CoA + H+ + 1,2-diisohexadecanoyl-sn-glycerol 3-phosphate (14-methyl-pentadecanoyl, iso-C16) in the cytosol. isohexadecanoyl-1-acylglycerol-3-phosphate O-acyltransferase (EC 2.3.1.51), encoded by YS7_RS0109310.
- CTP + H+ + 1,2-diisohexadecanoyl-sn-glycerol 3-phosphate (14-methyl-pentadecanoyl, iso-C16) → CDP-1,2-diisohexadecanoylglycerol (14-methyl-pentadecanoyl, iso-C16) + Diphosphate in the cytosol. isohexadecanoyl-phosphatidate cytidylyltransferase (EC 2.7.7.41), encoded by YS7_RS0120300.
- CDP-1,2-diisohexadecanoylglycerol (14-methyl-pentadecanoyl, iso-C16) + Glycerol 3-phosphate → CMP + H+ + Phosphatidylglycerophosphate (14-methylpentadecanoyl, iso-C16) in the cytosol. isohexadecanoyl-CDPdiacylglycerolsn-glycerol-3-phosphate 3-phosphatidyltransferase (EC 2.7.8.5), encoded by YS7_RS0113455.
- H2O + Phosphatidylglycerophosphate (14-methylpentadecanoyl, iso-C16) → Phosphatidylglycerol (14-methylpentadecanoyl, iso-C16) + phosphate in the cytosol. isohexadecanoyl-Phosphatidylglycerophosphate phosphohydrolase (EC 3.1.3.27), encoded by YS7_RS0104360 or YS7_RS0118690.
- CDP-1,2-diisohexadecanoylglycerol (14-methyl-pentadecanoyl, iso-C16) + L-serine → CMP + H+ + Phosphatidylserine (14-methyl-pentadecanoyl, iso-C16) in the cytosol. isohexadecanoyl-CDPdiacylglycerol-serine O-phosphatidyltransferase (EC 2.7.8.8), encoded by YS7_RS0121705.
- H+ + Phosphatidylserine (14-methyl-pentadecanoyl, iso-C16) → CO2 + Phosphatidylethanolamine (14-methyl-pentadecanoyl, iso-C16) in the cytosol. isohexadecanoyl-phosphatidylserine decarboxylase (EC 4.1.1.65), encoded by YS7_RS0113840.
- Glycerol 3-phosphate + fa11coa, Iso-C17:0 CoA Isoheptadecanoyl-CoA → 1-isoheptadecanoyl-sn-glycerol 3-phosphate (15-methyl-hexadecanoyl, iso-C17) + CoA in the cytosol. isoheptadecanoyl-glycerol-3-phosphate O-acyltransferase (EC 2.3.1.15), encoded by YS7_RS0114440 or (YS7_RS0109485 and YS7_RS0102545).
- 1-isoheptadecanoyl-sn-glycerol 3-phosphate (15-methyl-hexadecanoyl, iso-C17) + fa11coa, Iso-C17:0 CoA Isoheptadecanoyl-CoA → CoA + 1,2-diisoheptadecanoyl-sn-glycerol 3-phosphate (15-methyl-hexadecanoyl, iso-C17) in the cytosol. isoheptadecanoyl-1-acylglycerol-3-phosphate O-acyltransferase (EC 2.3.1.51), encoded by YS7_RS0109310.
- CTP + H+ + 1,2-diisoheptadecanoyl-sn-glycerol 3-phosphate (15-methyl-hexadecanoyl, iso-C17) → CDP-1,2-diisoheptadecanoylglycerol (15-methyl-hexadecanoyl, iso-C17) + Diphosphate in the cytosol. isoheptadecanoyl-phosphatidate cytidylyltransferase (EC 2.7.7.41), encoded by YS7_RS0120300.
- CDP-1,2-diisoheptadecanoylglycerol (15-methyl-hexadecanoyl, iso-C17) + Glycerol 3-phosphate → CMP + H+ + Phosphatidylglycerophosphate (15-methyl-hexadecanoyl, iso-C17) in the cytosol. isoheptadecanoyl-CDPdiacylglycerolsn-glycerol-3-phosphate 3-phosphatidyltransferase (EC 2.7.8.5), encoded by YS7_RS0113455.
- H2O + Phosphatidylglycerophosphate (15-methyl-hexadecanoyl, iso-C17) → Phosphatidylglycerol (15-methyl-hexadecanoyl, iso-C17) + phosphate in the cytosol. isoheptadecanoyl-Phosphatidylglycerophosphate phosphohydrolase (EC 3.1.3.27), encoded by YS7_RS0104360 or YS7_RS0118690.
- CDP-1,2-diisoheptadecanoylglycerol (15-methyl-hexadecanoyl, iso-C17) + L-serine → CMP + H+ + Phosphatidylserine (15-methyl-hexadecanoyl, iso-C17) in the cytosol. isoheptadecanoyl-CDPdiacylglycerol-serine O-phosphatidyltransferase (EC 2.7.8.8), encoded by YS7_RS0121705.
- H+ + Phosphatidylserine (15-methyl-hexadecanoyl, iso-C17) → CO2 + Phosphatidylethanolamine (15-methyl-hexadecanoyl, iso-C17) in the cytosol. isoheptadecanoyl-phosphatidylserine decarboxylase (EC 4.1.1.65), encoded by YS7_RS0113840.
- Glycerol 3-phosphate + NAD+ ⇌ Dihydroxyacetone phosphate + H+ + NADH in the cytosol. Glycerol-3-Phosphate Dehydrogenase (NAD) (EC 1.1.1.94), encoded by YS7_RS0105120.
- Glycerol 3-phosphate + NADP+ → Dihydroxyacetone phosphate + H+ + NADPH in the cytosol. glycerol-3-phosphate dehydrogenase (NADP) (EC 1.1.1.94), encoded by YS7_RS0105120.
- Glycerol 3-phosphate + Ubiquinone-8 → Dihydroxyacetone phosphate + Ubiquinol-8 in the cytosol. glycerol-3-phosphate dehydrogenase (ubiquinone-8) (EC 1.1.99.5), encoded by YS7_RS0106015 or (YS7_RS0110810 and YS7_RS0110815).
- Glycerol 3-phosphate + Menaquinone 8 → Dihydroxyacetone phosphate + Menaquinol 8 in the cytosol. glycerol-3-phosphate dehydrogenase (menaquinone-8) (EC 1.1.99.5), encoded by YS7_RS0106015 or (YS7_RS0110810 and YS7_RS0110815).
- 2-Demethylmenaquinone 8 + Glycerol 3-phosphate → 2-Demethylmenaquinol 8 + Dihydroxyacetone phosphate in the cytosol. glycerol-3-phosphate dehydrogenase (demethylmenaquinone-8) (EC 1.1.99.5), encoded by YS7_RS0106015 or (YS7_RS0110815 and YS7_RS0110810).
- FAD + Glycerol 3-phosphate → Dihydroxyacetone phosphate + FADH2 in the cytosol. glycerol 3 phosphate dehydrogenase FAD irreversible, encoded by YS7_RS0110810 or YS7_RS0106015 or YS7_RS0110815.
- CDP-1,2-ditetradecanoylglycerol + L-serine → CMP + H+ + phosphatidylserine (ditetradecanoyl, n-C14:0) in the cytosol. Phosphatidylserine syntase (n-C14:0) (EC 2.7.8.8), encoded by YS7_RS0121705.
- H+ + phosphatidylserine (ditetradecanoyl, n-C14:0) → CO2 + phosphatidylethanolamine (ditetradecanoyl, n-C14:0) in the cytosol. Phosphatidylserine decarboxylase (n-C14:0) (EC 4.1.1.65), encoded by YS7_RS0113840.
- ATP + CoA + Pimelate → AMP + Pimeloyl-CoA + Diphosphate in the cytosol. 6-carboxyhexanoate-CoA ligase (EC 6.2.1.14), no gene assigned.
- 1,2-Diacyl-sn-glycerol (didodecanoyl, n-C12:0) + ATP → ADP + H+ + 1,2-didodecanoyl-sn-glycerol 3-phosphate in the cytosol. diacylglycerol kinase (n-C12:0) (EC 2.7.1.107), encoded by YS7_RS0114435.
- 1,2-Diacyl-sn-glycerol (ditetradecanoyl, n-C14:0) + ATP → ADP + H+ + 1,2-ditetradecanoyl-sn-glycerol 3-phosphate in the cytosol. diacylglycerol kinase (n-C14:0) (EC 2.7.1.107), encoded by YS7_RS0114435.
- 1,2-Diacyl-sn-glycerol (ditetradec-7-enoyl, n-C14:1) + ATP → ADP + H+ + 1,2-ditetradec-7-enoyl-sn-glycerol 3-phosphate in the cytosol. diacylglycerol kinase (n-C14:1) (EC 2.7.1.107), encoded by YS7_RS0114435.
- 1,2-Diacyl-sn-glycerol (dihexadecanoyl, n-C16:0) + ATP → ADP + H+ + 1,2-dihexadecanoyl-sn-glycerol 3-phosphate in the cytosol. diacylglycerol kinase (n-C16:0) (EC 2.7.1.107), encoded by YS7_RS0114435.
- 1,2-Diacyl-sn-glycerol (dihexadec-9-enoyl, n-C16:1) + ATP → ADP + H+ + 1,2-dihexadec-9-enoyl-sn-glycerol 3-phosphate in the cytosol. diacylglycerol kinase (n-C16:1) (EC 2.7.1.107), encoded by YS7_RS0114435.
- 1,2-Diacyl-sn-glycerol (dioctadecanoyl, n-C18:0) + ATP → ADP + H+ + 1,2-dioctadecanoyl-sn-glycerol 3-phosphate in the cytosol. diacylglycerol kinase (n-C18:0) (EC 2.7.1.107), encoded by YS7_RS0114435.
- 1,2-Diacyl-sn-glycerol (dioctadec-11-enoyl, n-C18:1) + ATP → ADP + H+ + 1,2-dioctadec-11-enoyl-sn-glycerol 3-phosphate in the cytosol. diacylglycerol kinase (n-C18:1) (EC 2.7.1.107), encoded by YS7_RS0114435.
- sn-Glycero-3-phosphocholine + H2O → Choline + Glycerol 3-phosphate + H+ in the cytosol. Glycerophosphodiester Phosphodiesterase (Glycerophosphocholine) (EC 3.1.4.2, 3.1.4.46), encoded by YS7_RS0105880 or YS7_RS0110825.
- 1,2-Dianteisoheptadecanoyl-sn-glycerol + ATP → ADP + H+ + 1,2-dianteisoheptadecanoyl-sn-glycerol 3-phosphate (14-methyl-hexadecanoyl, anteiso-C17) in the cytosol. anteisoheptadecanoyl-Diacylglycerol kinase (EC 2.7.1.107), encoded by YS7_RS0114435.
- 1,2-Dianteisopentadecanoyl-sn-glycerol + ATP → ADP + H+ + 1,2-dianteisopentadecanoyl-sn-glycerol 3-phosphate (12-methyl-tetradecanoyl, anteiso-C15) in the cytosol. anteisopentadecanoyl-Diacylglycerol kinase (EC 2.7.1.107), encoded by YS7_RS0114435.
- 1,2-Diisoheptadecanoyl-sn-glycerol + ATP → ADP + H+ + 1,2-diisoheptadecanoyl-sn-glycerol 3-phosphate (15-methyl-hexadecanoyl, iso-C17) in the cytosol. isoheptadecanoyl-Diacylglycerol kinase (EC 2.7.1.107), encoded by YS7_RS0114435.
- 1,2-Diisohexadecanoyl-sn-glycerol + ATP → ADP + H+ + 1,2-diisohexadecanoyl-sn-glycerol 3-phosphate (14-methyl-pentadecanoyl, iso-C16) in the cytosol. isohexadecanoyl-Diacylglycerol kinase (EC 2.7.1.107), encoded by YS7_RS0114435.
- 1,2-Diisopentadecanoyl-sn-glycerol + ATP → ADP + H+ + 1,2-diisopentadecanoyl-sn-glycerol 3-phosphate (13-methyl-tetradecanoyl, iso-C15) in the cytosol. isopentadecanoyl-Diacylglycerol kinase (EC 2.7.1.107), encoded by YS7_RS0114435.
- 1,2-Diisotetradecanoyl-sn-glycerol + ATP → ADP + H+ + 1,2-diisotetradecanoyl-sn-glycerol 3-phosphate (12-methyl-tridecanoyl, iso-C14) in the cytosol. isotetradecanoyl-Diacylglycerol kinase (EC 2.7.1.107), encoded by YS7_RS0114435.
- 1-Acyl-sn-glycero-3-phosphoethanolamine (n-C12:0) + H2O → laurate + sn-Glycero-3-phosphoethanolamine + H+ in the cytosol. Lysophospholipase L1 (2-acylglycerophosphoethanolamine, n-C12:0) (EC 3.1.1.5), encoded by YS7_RS0121205.
- sn-Glycero-3-phosphoethanolamine + H2O → Ethanolamine + Glycerol 3-phosphate + H+ in the cytosol. Glycerophosphodiester phosphodiesterase (Glycerophosphoethanolamine) (EC 3.1.4.46), encoded by YS7_RS0105880 or YS7_RS0110825.
- 1-Acyl-sn-glycero-3-phosphoethanolamine (n-C14:0) + H2O → sn-Glycero-3-phosphoethanolamine + H+ + tetradecanoate (n-C14:0) in the cytosol. Lysophospholipase L1 (2-acylglycerophosphoethanolamine, n-C14:0) (EC 3.1.1.5), encoded by YS7_RS0121205.
- 1-Acyl-sn-glycero-3-phosphoethanolamine (n-C14:1) + H2O → sn-Glycero-3-phosphoethanolamine + H+ + tetradecenoate (n-C14:1) in the cytosol. Lysophospholipase L1 (2-acylglycerophosphoethanolamine, n-C14:1) (EC 3.1.1.5), encoded by YS7_RS0121205.
- 1-Acyl-sn-glycero-3-phosphoethanolamine (n-C16:0) + H2O → sn-Glycero-3-phosphoethanolamine + H+ + Hexadecanoate (n-C16:0) in the cytosol. Lysophospholipase L1 (2-acylglycerophosphoethanolamine, n-C16:0) (EC 3.1.1.5), encoded by YS7_RS0121205.
- 1-Acyl-sn-glycero-3-phosphoethanolamine (n-C16:1) + H2O → sn-Glycero-3-phosphoethanolamine + H+ + Hexadecenoate (n-C16:1) in the cytosol. Lysophospholipase L1 (2-acylglycerophosphoethanolamine, n-C16:1) (EC 3.1.1.5), encoded by YS7_RS0121205.
- 1-Acyl-sn-glycero-3-phosphoethanolamine (n-C18:0) + H2O → sn-Glycero-3-phosphoethanolamine + H+ + octadecanoate (n-C18:0) in the cytosol. Lysophospholipase L1 (2-acylglycerophosphoethanolamine, n-C18:0) (EC 3.1.1.5), encoded by YS7_RS0121205.
- 1-Acyl-sn-glycero-3-phosphoethanolamine (n-C18:1) + H2O → sn-Glycero-3-phosphoethanolamine + H+ + octadecenoate (n-C18:1) in the cytosol. Lysophospholipase L1 (2-acylglycerophosphoethanolamine, n-C18:1) (EC 3.1.1.5), encoded by YS7_RS0121205.
- 1-Acyl-sn-glycero-3-phosphoglycerol (n-C12:0) + H2O → laurate + Glycerophosphoglycerol + H+ in the cytosol. Lysophospholipase L1 (2-acylglycerophosphoglycerol, n-C12:0) (EC 3.1.1.5), encoded by YS7_RS0121205.
- Glycerophosphoglycerol + H2O → Glycerol 3-phosphate + Glycerol + H+ in the cytosol. Glycerophosphodiester phosphodiesterase (Glycerophosphoglycerol) (EC 3.1.4.46), encoded by YS7_RS0105880 or YS7_RS0110825.
- 1-Acyl-sn-glycero-3-phosphoglycerol (n-C14:0) + H2O → Glycerophosphoglycerol + H+ + tetradecanoate (n-C14:0) in the cytosol. Lysophospholipase L1 (2-acylglycerophosphoglycerol, n-C14:0) (EC 3.1.1.5), encoded by YS7_RS0121205.
- 1-Acyl-sn-glycero-3-phosphoglycerol (n-C14:1) + H2O → Glycerophosphoglycerol + H+ + tetradecenoate (n-C14:1) in the cytosol. Lysophospholipase L1 (2-acylglycerophosphoglycerol, n-C14:1) (EC 3.1.1.5), encoded by YS7_RS0121205.
- 1-Acyl-sn-glycero-3-phosphoglycerol (n-C16:0) + H2O → Glycerophosphoglycerol + H+ + Hexadecanoate (n-C16:0) in the cytosol. Lysophospholipase L1 (2-acylglycerophosphoglycerol, n-C16:0) (EC 3.1.1.5), encoded by YS7_RS0121205.
- 1-Acyl-sn-glycero-3-phosphoglycerol (n-C16:1) + H2O → Glycerophosphoglycerol + H+ + Hexadecenoate (n-C16:1) in the cytosol. Lysophospholipase L1 (2-acylglycerophosphoglycerol, n-C16:1) (EC 3.1.1.5), encoded by YS7_RS0121205.
- 1-Acyl-sn-glycero-3-phosphoglycerol (n-C18:0) + H2O → Glycerophosphoglycerol + H+ + octadecanoate (n-C18:0) in the cytosol. Lysophospholipase L1 (2-acylglycerophosphoglycerol, n-C18:0) (EC 3.1.1.5), encoded by YS7_RS0121205.
- 1-Acyl-sn-glycero-3-phosphoglycerol (n-C18:1) + H2O → Glycerophosphoglycerol + H+ + octadecenoate (n-C18:1) in the cytosol. Lysophospholipase L1 (2-acylglycerophosphoglycerol, n-C18:1) (EC 3.1.1.5), encoded by YS7_RS0121205.
- 2-dodecanoyl-sn-glycerol 3-phosphate + H2O → laurate + Glycerol 3-phosphate + 2 H+ in the cytosol. Lysophospholipase L2 (2-acylglycerophosphotidate, n-C12:0) (EC 3.1.1.5), encoded by YS7_RS0121205.
- 2-tetradecanoyl-sn-glycerol 3-phosphate + H2O → Glycerol 3-phosphate + 2 H+ + tetradecanoate (n-C14:0) in the cytosol. Lysophospholipase L2 (2-acylglycerophosphotidate, n-C14:0) (EC 3.1.1.5), encoded by YS7_RS0121205.
- 2-tetradec-7-enoyl-sn-glycerol 3-phosphate + H2O → Glycerol 3-phosphate + 2 H+ + tetradecenoate (n-C14:1) in the cytosol. Lysophospholipase L2 (2-acylglycerophosphotidate, n-C14:1) (EC 3.1.1.5), encoded by YS7_RS0121205.
- 2-hexadecanoyl-sn-glycerol 3-phosphate + H2O → Glycerol 3-phosphate + 2 H+ + Hexadecanoate (n-C16:0) in the cytosol. Lysophospholipase L2 (2-acylglycerophosphotidate, n-C16:0) (EC 3.1.1.5), encoded by YS7_RS0121205.
- 2-hexadec-9-enoyl-sn-glycerol 3-phosphate + H2O → Glycerol 3-phosphate + 2 H+ + Hexadecenoate (n-C16:1) in the cytosol. Lysophospholipase L2 (2-acylglycerophosphotidate, n-C16:1) (EC 3.1.1.5), encoded by YS7_RS0121205.
- 2-octadecanoyl-sn-glycerol 3-phosphate + H2O → Glycerol 3-phosphate + 2 H+ + octadecanoate (n-C18:0) in the cytosol. Lysophospholipase L2 (2-acylglycerophosphotidate, n-C18:0) (EC 3.1.1.5), encoded by YS7_RS0121205.
- 2-octadec-11-enoyl-sn-glycerol 3-phosphate + H2O → Glycerol 3-phosphate + 2 H+ + octadecenoate (n-C18:1) in the cytosol. Lysophospholipase L2 (2-acylglycerophosphotidate, n-C18:1) (EC 3.1.1.5), encoded by YS7_RS0121205.
- 2-Acyl-sn-glycero-3-phosphoethanolamine (n-C12:0) + H2O → laurate + sn-Glycero-3-phosphoethanolamine + H+ in the cytosol. Lysophospholipase L2 (2-acylglycerophosphoethanolamine, n-C12:0) (EC 3.1.1.5), encoded by YS7_RS0121205.
- 2-Acyl-sn-glycero-3-phosphoethanolamine (n-C14:0) + H2O → sn-Glycero-3-phosphoethanolamine + H+ + tetradecanoate (n-C14:0) in the cytosol. Lysophospholipase L2 (2-acylglycerophosphoethanolamine, n-C14:0) (EC 3.1.1.5), encoded by YS7_RS0121205.
- 2-Acyl-sn-glycero-3-phosphoethanolamine (n-C14:1) + H2O → sn-Glycero-3-phosphoethanolamine + H+ + tetradecenoate (n-C14:1) in the cytosol. Lysophospholipase L2 (2-acylglycerophosphoethanolamine, n-C14:1) (EC 3.1.1.5), encoded by YS7_RS0121205.
- 2-Acyl-sn-glycero-3-phosphoethanolamine (n-C16:0) + H2O → sn-Glycero-3-phosphoethanolamine + H+ + Hexadecanoate (n-C16:0) in the cytosol. Lysophospholipase L2 (2-acylglycerophosphoethanolamine, n-C16:0) (EC 3.1.1.5), encoded by YS7_RS0121205.
- 2-Acyl-sn-glycero-3-phosphoethanolamine (n-C16:1) + H2O → sn-Glycero-3-phosphoethanolamine + H+ + Hexadecenoate (n-C16:1) in the cytosol. Lysophospholipase L2 (2-acylglycerophosphoethanolamine, n-C16:1) (EC 3.1.1.5), encoded by YS7_RS0121205.
- 2-Acyl-sn-glycero-3-phosphoethanolamine (n-C18:0) + H2O → sn-Glycero-3-phosphoethanolamine + H+ + octadecanoate (n-C18:0) in the cytosol. Lysophospholipase L2 (2-acylglycerophosphoethanolamine, n-C18:0) (EC 3.1.1.5), encoded by YS7_RS0121205.
- 2-Acyl-sn-glycero-3-phosphoethanolamine (n-C18:1) + H2O → sn-Glycero-3-phosphoethanolamine + H+ + octadecenoate (n-C18:1) in the cytosol. Lysophospholipase L2 (2-acylglycerophosphoethanolamine, n-C18:1) (EC 3.1.1.5), encoded by YS7_RS0121205.
- 2-Acyl-sn-glycero-3-phosphoglycerol (n-C12:0) + H2O → laurate + Glycerophosphoglycerol + H+ in the cytosol. Lysophospholipase L2 (2-acylglycerophosphoglycerol, n-C12:0) (EC 3.1.1.5), encoded by YS7_RS0121205.
- 2-Acyl-sn-glycero-3-phosphoglycerol (n-C14:0) + H2O → Glycerophosphoglycerol + H+ + tetradecanoate (n-C14:0) in the cytosol. Lysophospholipase L2 (2-acylglycerophosphoglycerol, n-C14:0) (EC 3.1.1.5), encoded by YS7_RS0121205.
- 2-Acyl-sn-glycero-3-phosphoglycerol (n-C14:1) + H2O → Glycerophosphoglycerol + H+ + tetradecenoate (n-C14:1) in the cytosol. Lysophospholipase L2 (2-acylglycerophosphoglycerol, n-C14:1) (EC 3.1.1.5), encoded by YS7_RS0121205.
- 2-Acyl-sn-glycero-3-phosphoglycerol (n-C16:0) + H2O → Glycerophosphoglycerol + H+ + Hexadecanoate (n-C16:0) in the cytosol. Lysophospholipase L2 (2-acylglycerophosphoglycerol, n-C16:0) (EC 3.1.1.5), encoded by YS7_RS0121205.
- 2-Acyl-sn-glycero-3-phosphoglycerol (n-C16:1) + H2O → Glycerophosphoglycerol + H+ + Hexadecenoate (n-C16:1) in the cytosol. Lysophospholipase L2 (2-acylglycerophosphoglycerol, n-C16:1) (EC 3.1.1.5), encoded by YS7_RS0121205.
- 2-Acyl-sn-glycero-3-phosphoglycerol (n-C18:0) + H2O → Glycerophosphoglycerol + H+ + octadecanoate (n-C18:0) in the cytosol. Lysophospholipase L2 (2-acylglycerophosphoglycerol, n-C18:0) (EC 3.1.1.5), encoded by YS7_RS0121205.
- 2-Acyl-sn-glycero-3-phosphoglycerol (n-C18:1) + H2O → Glycerophosphoglycerol + H+ + octadecenoate (n-C18:1) in the cytosol. Lysophospholipase L2 (2-acylglycerophosphoglycerol, n-C18:1) (EC 3.1.1.5), encoded by YS7_RS0121205.